A KEGG organism pathway
Organism: Lacticaseibacillus rhamnosus LOCK908 (Prokaryotes > Bacteria > Bacilli > Lacticaseibacillus)
Projected from a reference pathway through KEGG orthologs, so not all of it need apply to this organism.

[Reaction sequence 1]
1. Pyruvate + Thiamin diphosphate => 2-(alpha-Hydroxyethyl)thiamine diphosphate. Pyruvate + Thiamin diphosphate <=> 2-(alpha-Hydroxyethyl)thiamine diphosphate + CO2 (R00014, EC 1.2.4.1). Catalysed by pyruvate dehydrogenase E1 component subunit alpha: LOCK908_1371; pyruvate dehydrogenase E1 component subunit beta: LOCK908_1372.
2. 2-(alpha-Hydroxyethyl)thiamine diphosphate + Enzyme N6-(lipoyl)lysine <=> [Dihydrolipoyllysine-residue acetyltransferase] S-acetyldihydrolipoyllysine + Thiamin diphosphate (R03270, EC 1.2.4.1). Catalysed by pyruvate dehydrogenase E1 component subunit alpha: LOCK908_1371; pyruvate dehydrogenase E1 component subunit beta: LOCK908_1372.
3. [Dihydrolipoyllysine-residue acetyltransferase] S-acetyldihydrolipoyllysine <=> Acetyl-CoA + Enzyme N6-(dihydrolipoyl)lysine. Acetyl-CoA + Enzyme N6-(dihydrolipoyl)lysine <=> CoA + [Dihydrolipoyllysine-residue acetyltransferase] S-acetyldihydrolipoyllysine (R02569, EC 2.3.1.12). Catalysed by pyruvate dehydrogenase E2 component (dihydrolipoyllysine-residue acetyltransferase): LOCK908_1373.
* Alternative to steps 1-3: Pyruvate => Acetyl-CoA. Pyruvate + CoA + NAD+ <=> Acetyl-CoA + CO2 + NADH + H+ (R00209, EC 1.2.1.104). Catalysed by pyruvate dehydrogenase E1 component subunit alpha: LOCK908_1371; pyruvate dehydrogenase E1 component subunit beta: LOCK908_1372; dihydrolipoyl dehydrogenase: LOCK908_1374; pyruvate dehydrogenase E2 component (dihydrolipoyllysine-residue acetyltransferase): LOCK908_1373.
4. Enzyme N6-(dihydrolipoyl)lysine <=> Enzyme N6-(lipoyl)lysine. Enzyme N6-(dihydrolipoyl)lysine + NAD+ <=> Enzyme N6-(lipoyl)lysine + NADH + H+ (R07618, EC 1.8.1.4). Catalysed by dihydrolipoyl dehydrogenase: LOCK908_1374.

[Reaction sequence 2]
1. Acetyl-CoA <=> Acetyl phosphate. Acetyl-CoA + Orthophosphate <=> CoA + Acetyl phosphate (R00230, EC 2.3.1.8). Catalysed by phosphate acetyltransferase: LOCK908_1035.
2. Acetyl phosphate <=> Acetate. ATP + Acetate <=> ADP + Acetyl phosphate (R00315, EC 2.7.2.1). Catalysed by acetate kinase: LOCK908_2243, LOCK908_0185.

[Further reactions]
* Pyruvate <=> Phosphoenolpyruvate. ATP + Pyruvate + Orthophosphate <=> AMP + Phosphoenolpyruvate + Diphosphate (R00206, EC 2.7.9.1). Catalysed by pyruvate, orthophosphate dikinase: LOCK908_2408.
* Phosphoenolpyruvate => Pyruvate. ATP + Pyruvate <=> ADP + Phosphoenolpyruvate (R00200, EC 2.7.1.40). Catalysed by pyruvate kinase: LOCK908_1427.
* Pyruvate => Acetyl phosphate. Pyruvate + Orthophosphate + Oxygen <=> Acetyl phosphate + Hydrogen peroxide + CO2 (R00207, EC 1.2.3.3). Catalysed by pyruvate oxidase: LOCK908_0527, LOCK908_1872, LOCK908_2215.
* Acetyl phosphate => Acetate. Acetyl phosphate + H2O <=> Acetate + Orthophosphate (R00317, EC 3.6.1.7). Catalysed by acylphosphatase: LOCK908_1760.
* Acetyl-CoA + Formate <=> Pyruvate. Acetyl-CoA + Formate <=> CoA + Pyruvate (R00212, EC 2.3.1.54). Catalysed by formate C-acetyltransferase: LOCK908_1479.
* Acetyl-CoA => Acetoacetyl-CoA. 2 Acetyl-CoA <=> CoA + Acetoacetyl-CoA (R00238, EC 2.3.1.9). Catalysed by acetyl-CoA C-acetyltransferase: LOCK908_1876.
* (S)-Malate <=> Pyruvate. (S)-Malate + NAD+ <=> Pyruvate + CO2 + NADH + H+ (R00214, EC 1.1.1.38). Catalysed by malate dehydrogenase (oxaloacetate-decarboxylating): LOCK908_2948.
* Pyruvate => Oxaloacetate. ATP + Pyruvate + HCO3- <=> ADP + Orthophosphate + Oxaloacetate (R00344, EC 6.4.1.1). Catalysed by pyruvate carboxylase: LOCK908_1382.
* Acetyl-CoA => Malonyl-CoA. ATP + Acetyl-CoA + HCO3- <=> ADP + Orthophosphate + Malonyl-CoA (R00742, EC 6.4.1.2). Catalysed by acetyl-CoA carboxylase, biotin carboxylase subunit: LOCK908_2172; acetyl-CoA carboxylase carboxyl transferase subunit alpha: LOCK908_2169; acetyl-CoA carboxylase carboxyl transferase subunit beta: LOCK908_2171; acetyl-CoA carboxylase biotin carboxyl carrier protein: LOCK908_2174.
* (R)-Lactate <=> Pyruvate. (R)-Lactate + NAD+ <=> Pyruvate + NADH + H+ (R00704, EC 1.1.1.28). Catalysed by D-lactate dehydrogenase: LOCK908_2230, LOCK908_0161.
* Oxaloacetate <=> Phosphoenolpyruvate. ATP + Oxaloacetate <=> ADP + Phosphoenolpyruvate + CO2 (R00341, EC 4.1.1.49). Catalysed by phosphoenolpyruvate carboxykinase (ATP): LOCK908_1914.
* Phosphoenolpyruvate => Pyruvate. Nucleoside triphosphate + Pyruvate <=> NDP + Phosphoenolpyruvate (R02320, EC 2.7.1.40). Catalysed by pyruvate kinase: LOCK908_1427.
* Oxaloacetate => Pyruvate. Oxaloacetate + 2 Sodium cation <=> Pyruvate + CO2 + 2 Sodium cation (R12212, EC 7.2.4.2). Catalysed by oxaloacetate decarboxylase (Na+ extruding) subunit alpha: LOCK908_1957; carboxybiotin decarboxylase: LOCK908_1964.
* (S)-Malate <=> Fumarate. (S)-Malate <=> Fumarate + H2O (R01082, EC 4.2.1.2). Catalysed by fumarate hydratase, class II: LOCK908_2473.
* (S)-Malate => (S)-Lactate. (S)-Malate <=> (S)-Lactate + CO2 (R11074, EC 4.1.1.101). Catalysed by malolactic enzyme: LOCK908_0718.
* (S)-Lactate <=> Pyruvate. (S)-Lactate + NAD+ <=> Pyruvate + NADH + H+ (R00703, EC 1.1.1.27). Catalysed by L-lactate dehydrogenase: LOCK908_0596, LOCK908_2601, LOCK908_2673, LOCK908_1375.
* Acetaldehyde <=> Acetyl-CoA. Acetaldehyde + CoA + NAD+ <=> Acetyl-CoA + NADH + H+ (R00228, EC 1.2.1.10). Catalysed by acetaldehyde dehydrogenase / alcohol dehydrogenase: LOCK908_0750.
* Ethanol <=> Acetaldehyde. Ethanol + NAD+ <=> Acetaldehyde + NADH + H+ (R00754, EC 1.1.1.1). Catalysed by acetaldehyde dehydrogenase / alcohol dehydrogenase: LOCK908_0750.

Name of this pathway: Pyruvate metabolism - Lacticaseibacillus rhamnosus LOCK908
KEGG pathway lrc00620
Class: Metabolism > Carbohydrate metabolism

[Modules complete in this genome]
* Phosphate acetyltransferase-acetate kinase pathway, acetyl-CoA => acetate (M00579)
* Pyruvate oxidation, pyruvate => acetyl-CoA (M00307)
